L-rhamnose degradation I in an organism or community that the file does not name
Subsystem of output_orthofinder_from_IAI1 (PaulineGHG/aucomana), a genome-scale metabolic model of an organism or community that the file does not name. It holds 4 reactions and 4 genes.

1. rhamnulokinase (RHAMNULOKIN-RXN)
   L-rhamnulofuranose + ATP → H+ + L-rhamnulose 1-phosphate + ADP  (cytosol)
   Genes: c4853

2. rhamnulose-1-phosphate aldolase (RHAMNULPALDOL-RXN)
   L-rhamnulose 1-phosphate ⇌ (S)-lactaldehyde + glycerone phosphate  (cytosol)
   Genes: c4851

3. L-rhamnose mutarotase (RXN0-5306)
   α-L-rhamnopyranose → β-L-rhamnopyranose  (cytosol)
   Genes: c4850

4. L-rhamnose isomerase (RHAMNISOM-RXN)
   β-L-rhamnopyranose ⇌ keto-L-rhamnulose  (cytosol)
   Genes: c4852